AGORA2 Faecalibacterium prausnitzii L2 6: Pentose and glucuronate interconversions
Organism: Faecalibacterium prausnitzii L2 6
9 reactions and 13 genes.

1. altronate hydrolase (ALTRH), EC 4.2.1.7
   D-Altronate → 2-Dehydro-3-deoxy-D-gluconate + Water  (cytosol)
   Genes: 718252.3.peg.513

2. 2-dehydro-3-deoxygluconokinase (DDGLK), EC 2.7.1.178, 2.7.1.45
   2-Dehydro-3-deoxy-D-gluconate + ATP → 2-Dehydro-3-deoxy-D-gluconate 6-phosphate + ADP + proton  (cytosol)
   Genes: 718252.3.peg.3189 or 718252.3.peg.506

3. glucuronate isomerase (D-glucuronate) (GUI1), EC 5.3.1.12
   D-glucuronate ⇌ D-Fructuronate  (cytosol)
   Genes: 718252.3.peg.2393 or 718252.3.peg.516

4. Mannonate oxidoreductase (MANAO), EC 1.1.1.57
   D-Mannonate + Nicotinamide adenine dinucleotide ⇌ D-Fructuronate + proton + Nicotinamide adenine dinucleotide - reduced  (cytosol)
   Genes: 718252.3.peg.1622 or 718252.3.peg.2392 or 718252.3.peg.662

5. glucuronate isomerase (D-galacturonate) (GUI2), EC 5.3.1.12
   D-Galacturonate ⇌ D-Tagaturonate  (cytosol)
   Genes: 718252.3.peg.2393 or 718252.3.peg.516

6. tagaturonate reductase (TAGURr), EC 1.1.1.58
   D-Altronate + Nicotinamide adenine dinucleotide ⇌ proton + Nicotinamide adenine dinucleotide - reduced + D-Tagaturonate  (cytosol)
   Genes: 718252.3.peg.514

7. D-mannonate hydrolyase (MNNH), EC 4.2.1.8
   D-Mannonate → 2-Dehydro-3-deoxy-D-gluconate + Water  (cytosol)
   Genes: 718252.3.peg.663

8. L-ribulose-5-phosphate 3-epimerase (RB5PE), EC 5.1.3.22, 5.-.-.-
   L-Ribulose 5-phosphate ⇌ L-Xylulose 5-phosphate  (cytosol)
   Genes: 718252.3.2609_38.peg

9. UDPglucoseNAD+ oxidoreductase (UDPGDr), EC 1.1.1.22
   Water + 2 Nicotinamide adenine dinucleotide + UDPglucose ⇌ 3 proton + 2 Nicotinamide adenine dinucleotide - reduced + UDP-D-glucuronate  (cytosol)
   Genes: 718252.3.peg.1357 or 718252.3.peg.1462

Genes: 718252.3.peg.513, 718252.3.peg.3189, 718252.3.peg.506, 718252.3.peg.2393, 718252.3.peg.516, 718252.3.peg.1622, 718252.3.peg.2392, 718252.3.peg.662, 718252.3.peg.663, 718252.3.2609_38.peg, 718252.3.peg.514, 718252.3.peg.1357, 718252.3.peg.1462